Nicotinate and nicotinamide metabolism in Finegoldia magna
Subsystem of 1260.177 (emmamglass/Bacterial_Pathogens_GENRE_Database), a genome-scale metabolic model of Finegoldia magna. It holds 15 reactions and 21 genes.
The model file names no subsystems; reactions are grouped by the subsystem or pathway that their identifiers have in BiGG, VMH, KEGG or MetaCyc, so a group may be only a fragment of its pathway.
Gene identifiers with a prefix, such as cbn:CbC4_2516, appear to be sequence matches in KEGG and can belong to other species.

1. NAD diphosphatase, EC 3.6.1.22, 3.6.1.9
   H2O + NAD → AMP + 2 H+ + Nicotinamide ribonucleotide  (cytosol)
   Genes: cbn:CbC4_2516

2. Nicotinamide-D-ribonucleotide amidohydrolase, EC 3.5.1.42
   Nicotinamide ribonucleotide + H2O ⇌ Nicotinate ribonucleotide + NH3  (cytosol)
   Genes: fma:FMG_1621

3. Nicotinate Phosphoribosyltransferase, EC 2.4.2.11
   PPi + Nicotinate ribonucleotide ⇌ PRPP + Niacin  (cytosol)
   Genes: aaxa:NCTC10138_01451 or fma:FMG_0398

4. Nicotinamidase, EC 3.5.1.19, 3.5.1.4
   Nicotinamide + H2O ⇌ Niacin + NH3  (cytosol)
   Genes: fia:NA23_04480 or fma:FMG_1582

5. Nicotinate D-ribonucleoside:orthophosphate ribosyltransferase, EC 2.4.2.1
   Nicotinate D-ribonucleoside + Phosphate ⇌ H+ + Niacin + Ribose 1-phosphate  (cytosol)
   Genes: apv:Apar_0977 or fma:FMG_0404

6. N-Ribosylnicotinamide:orthophosphate ribosyltransferase, EC 2.4.2.1
   Phosphate + N-Ribosylnicotinamide ⇌ H+ + Nicotinamide + Ribose 1-phosphate  (cytosol)
   Genes: apv:Apar_0977 or fma:FMG_0404

7. Nicotinate D-ribonucleotide phosphohydrolase, EC 3.1.3.5
   H2O + Nicotinate ribonucleotide → Nicotinate D-ribonucleoside + Phosphate  (cytosol)
   Genes: flu:CHH17_05025 or bsm:BSM4216_1279 or bana:BARAN1_0251 or panc:E2636_11675 or ocn:CUC15_17340 or gpa:GPA_27650

8. Atp:Nicotinamide-Nucleotide Adenylyltransferase, Nucleus, EC 2.7.7.1, 2.7.7.18
   ATP + Nicotinate ribonucleotide → Deamido-NAD + PPi  (cytosol)
   Genes: clt:CM240_1495 or fma:FMG_0369 or smf:Smon_0517 or mul:MUL_3692

9. Nad(+) Synthetase, EC 6.3.1.5, 6.3.5.1
   ATP + NH3 + Deamido-NAD → NAD + PPi + AMP + 2 H+  (cytosol)
   Genes: fma:FMG_0894

10. Deamino-NAD+ nucleotidohydrolase, EC 3.6.1.22, 3.6.1.9
   H2O + Deamido-NAD ⇌ AMP + 2 H+ + Nicotinate ribonucleotide  (cytosol)
   Genes: cbn:CbC4_2516

11. Nicotinamide ribonucleotide phosphohydrolase, EC 3.1.3.5
   H2O + Nicotinamide ribonucleotide ⇌ N-Ribosylnicotinamide + Phosphate  (cytosol)
   Genes: flu:CHH17_05025 or bsm:BSM4216_1279 or bana:BARAN1_0251 or panc:E2636_11675 or ocn:CUC15_17340 or gpa:GPA_27650

12. ATP:N-ribosylnicotinamide 5'-phosphotransferase, EC 2.7.1.22
   ATP + N-Ribosylnicotinamide ⇌ ADP + H+ + Nicotinamide ribonucleotide  (cytosol)
   Genes: smf:Smon_0517

13. Atp:Nicotinamide-Nucleotide Adenylyltransferase, Nucleus, EC 2.7.7.1, 2.7.7.18
   ATP + Nicotinamide ribonucleotide ⇌ NAD + PPi  (cytosol)
   Genes: clt:CM240_1495 or fma:FMG_0369 or smf:Smon_0517 or mul:MUL_3692

14. N-ribosylnicotinamide ribohydrolase, EC 3.2.2.-, 3.2.2.1
   H2O + N-Ribosylnicotinamide → beta-D-Ribofuranose + H+ + Nicotinamide  (cytosol)
   Genes: tta:Theth_1215

15. Rxnbwi-19.X, EC 2.7.1.23
   ATP + NAD ⇌ NADP + ADP + H+  (cytosol)
   Genes: fma:FMG_1027

Genes: fma:FMG_1621, fia:NA23_04480, fma:FMG_1582, aaxa:NCTC10138_01451, fma:FMG_0398, flu:CHH17_05025, bsm:BSM4216_1279, bana:BARAN1_0251, panc:E2636_11675, ocn:CUC15_17340, gpa:GPA_27650, clt:CM240_1495, fma:FMG_0369, smf:Smon_0517, mul:MUL_3692, apv:Apar_0977, fma:FMG_0404, fma:FMG_0894, cbn:CbC4_2516, fma:FMG_1027, tta:Theth_1215